Vitamins and Cofactor Biosynthesis in Limosilactobacillus reuteri
Subsystem of Lreu_ca (Lactobacillus_reuteri_MM41A_GEM), a genome-scale metabolic model of Limosilactobacillus reuteri. It holds 4 reactions and 2 genes.
The model file names no subsystems; reactions are grouped by the subsystem or pathway that their identifiers have in BiGG, VMH, KEGG or MetaCyc, so a group may be only a fragment of its pathway.

- 4-Amino-5-hydroxymethyl-2-methylpyrimidine + CTP -> 4-Amino-2-methyl-5-phosphomethylpyrimidine + CDP + H+ in the cytosol. Hydroxymethylpyrimidine kinase (CTP), encoded by G_MBLCLPDI_01139.
- 4-Amino-5-hydroxymethyl-2-methylpyrimidine + UTP -> 4-Amino-2-methyl-5-phosphomethylpyrimidine + H+ + UDP in the cytosol. Hydroxymethylpyrimidine kinase (UTP), encoded by G_MBLCLPDI_01139.
- 4-Amino-5-hydroxymethyl-2-methylpyrimidine + GTP -> 4-Amino-2-methyl-5-phosphomethylpyrimidine + GDP + H+ in the cytosol. Hydroxymethylpyrimidine kinase (GTP), encoded by G_MBLCLPDI_01139.
- D-4'-Phosphopantothenate + CTP + L-Cysteine -> N-((R)-4-Phosphopantothenoyl)-L-cysteine + CDP + H+ + Phosphate in the cytosol. Phosphopantothenate-cysteine ligase (EC 6.3.2.5), encoded by G_MBLCLPDI_01306.

Genes: G_MBLCLPDI_01139, G_MBLCLPDI_01306